Valine, leucine and isoleucine biosynthesis - Burkholderia thailandensis USAMRU Malaysia #20
KEGG pathway bthm00290
Organism: Burkholderia thailandensis USAMRU Malaysia #20 (Prokaryotes > Bacteria > Betaproteobacteria > Burkholderia)
The steps and any description are KEGG's general ones. This genome's genes are matched to them by orthology.
Only part of this genome's gene assignments is listed here.
Class: Metabolism > Amino acid metabolism

[Valine/isoleucine biosynthesis, pyruvate => valine / 2-oxobutanoate => isoleucine (module M00019, complete in this genome)]
(1) Pyruvate => (S)-2-Acetolactate. (S)-2-Acetolactate + CO2 <=> 2 Pyruvate (R00226, EC 2.2.1.6). Catalysed by acetolactate synthase I/II/III large subunit: ilvB (BTRA_2958), BTRA_4180, BTRA_4663, BTRA_5547, BTRA_631; acetolactate synthase I/III small subunit: ilvN (BTRA_2957).
(2) (S)-2-Acetolactate <=> 3-Hydroxy-3-methyl-2-oxobutanoic acid (R05071, EC 1.1.1.86). Catalysed by ketol-acid reductoisomerase: ilvC (BTRA_2956), BTRA_4766.
(3) 3-Hydroxy-3-methyl-2-oxobutanoic acid <=> (R)-2,3-Dihydroxy-3-methylbutanoate. (R)-2,3-Dihydroxy-3-methylbutanoate + NADP+ <=> 3-Hydroxy-3-methyl-2-oxobutanoic acid + NADPH + H+ (R04440, EC 1.1.1.86). Catalysed by ketol-acid reductoisomerase: ilvC, BTRA_4766.
* Alternative to steps 2-3: (S)-2-Acetolactate => (R)-2,3-Dihydroxy-3-methylbutanoate. (R)-2,3-Dihydroxy-3-methylbutanoate + NADP+ <=> (S)-2-Acetolactate + NADPH + H+ (R04439, EC 1.1.1.86). Catalysed by ketol-acid reductoisomerase: ilvC, BTRA_4766.
(4) (R)-2,3-Dihydroxy-3-methylbutanoate => 3-Methyl-2-oxobutanoic acid. (R)-2,3-Dihydroxy-3-methylbutanoate <=> 3-Methyl-2-oxobutanoic acid + H2O (R04441, EC 4.2.1.9). Catalysed by dihydroxy-acid dehydratase: ilvD (BTRA_3190).
(5) 3-Methyl-2-oxobutanoic acid => L-Valine. L-Valine + 2-Oxoglutarate <=> 3-Methyl-2-oxobutanoic acid + L-Glutamate (R01214, EC 2.6.1.42). Catalysed by branched-chain amino acid aminotransferase: ilvE (BTRA_3356), ilvE (BTRA_5623).
(6) New starting compound: 2-Oxobutanoate => (S)-2-Aceto-2-hydroxybutanoate. Pyruvate + 2-Oxobutanoate <=> (S)-2-Aceto-2-hydroxybutanoate + CO2 (R08648, EC 2.2.1.6). Catalysed by acetolactate synthase I/II/III large subunit: ilvB, BTRA_4180, BTRA_4663, BTRA_5547, BTRA_631; acetolactate synthase I/III small subunit: ilvN.
(7) (S)-2-Aceto-2-hydroxybutanoate <=> (R)-3-Hydroxy-3-methyl-2-oxopentanoate (R05069, EC 1.1.1.86). Catalysed by ketol-acid reductoisomerase: ilvC, BTRA_4766.
(8) (R)-3-Hydroxy-3-methyl-2-oxopentanoate <=> (R)-2,3-Dihydroxy-3-methylpentanoate. (R)-2,3-Dihydroxy-3-methylpentanoate + NADP+ <=> (R)-3-Hydroxy-3-methyl-2-oxopentanoate + NADPH + H+ (R05068, EC 1.1.1.86). Catalysed by ketol-acid reductoisomerase: ilvC, BTRA_4766.
(9) (R)-2,3-Dihydroxy-3-methylpentanoate => (S)-3-Methyl-2-oxopentanoic acid. (R)-2,3-Dihydroxy-3-methylpentanoate <=> (S)-3-Methyl-2-oxopentanoic acid + H2O (R05070, EC 4.2.1.9). Catalysed by dihydroxy-acid dehydratase: ilvD.
(10) (S)-3-Methyl-2-oxopentanoic acid => L-Isoleucine. L-Isoleucine + 2-Oxoglutarate <=> (S)-3-Methyl-2-oxopentanoic acid + L-Glutamate (R02199, EC 2.6.1.42). Catalysed by branched-chain amino acid aminotransferase: ilvE.

[Leucine biosynthesis, 2-oxoisovalerate => 2-oxoisocaproate (module M00432, complete in this genome)]
(1) 3-Methyl-2-oxobutanoic acid + Acetyl-CoA => alpha-Isopropylmalate. alpha-Isopropylmalate + CoA <=> Acetyl-CoA + 3-Methyl-2-oxobutanoic acid + H2O (R01213, EC 2.3.3.13). Catalysed by 2-isopropylmalate synthase: leuA (BTRA_119), leuA (BTRA_2953).
(2) alpha-Isopropylmalate <=> (2R,3S)-3-Isopropylmalate. alpha-Isopropylmalate <=> 2-Isopropylmaleate + H2O (R03968, EC 4.2.1.33). Catalysed by 3-isopropylmalate/(R)-2-methylmalate dehydratase large subunit: leuC (BTRA_5725); 3-isopropylmalate/(R)-2-methylmalate dehydratase small subunit: leuD (BTRA_5727). Then: (2R,3S)-3-Isopropylmalate <=> 2-Isopropylmaleate + H2O (R04001, EC 4.2.1.33). Catalysed by 3-isopropylmalate/(R)-2-methylmalate dehydratase large subunit: leuC; 3-isopropylmalate/(R)-2-methylmalate dehydratase small subunit: leuD.
(3) (2R,3S)-3-Isopropylmalate => 4-Methyl-2-oxopentanoate. (2R,3S)-3-Isopropylmalate + NAD+ <=> (2S)-2-Isopropyl-3-oxosuccinate + NADH + H+ (R04426, EC 1.1.1.85). Catalysed by 3-isopropylmalate dehydrogenase: leuB (BTRA_5728). Then: 4-Methyl-2-oxopentanoate + CO2 <=> (2S)-2-Isopropyl-3-oxosuccinate (R01652). Non-enzymatic.

[Isoleucine biosynthesis, pyruvate => 2-oxobutanoate (module M00535, partly present)]
(1) Pyruvate => (R)-2-Methylmalate. Reaction R07399.
(2) (R)-2-Methylmalate => 2-Methylmaleate. (R)-2-Methylmalate <=> 2-Methylmaleate + H2O (R03896, EC 4.2.1.35). Catalysed by 3-isopropylmalate/(R)-2-methylmalate dehydratase large subunit: leuC; 3-isopropylmalate/(R)-2-methylmalate dehydratase small subunit: leuD.
(3) 2-Methylmaleate => D-erythro-3-Methylmalate. 2-Methylmaleate + H2O <=> D-erythro-3-Methylmalate (R03898, EC 4.2.1.35). Catalysed by 3-isopropylmalate/(R)-2-methylmalate dehydratase large subunit: leuC; 3-isopropylmalate/(R)-2-methylmalate dehydratase small subunit: leuD.
(4) D-erythro-3-Methylmalate => 2-Oxobutanoate. 2-Oxobutanoate + CO2 + NADH + H+ <=> D-erythro-3-Methylmalate + NAD+ (R00994, EC 1.1.1.85). Catalysed by 3-isopropylmalate dehydrogenase: leuB.

[Further reactions]
* L-Threonine => 2-Oxobutanoate. L-Threonine <=> 2-Oxobutanoate + Ammonia (R00996, EC 4.3.1.19). Catalysed by threonine dehydratase: psdht (BTRA_2048), ilvA (BTRA_28), ilvA (BTRA_4488).
* 3-Methyl-2-oxobutanoic acid <=> L-Valine. L-Valine + Pyruvate <=> 3-Methyl-2-oxobutanoic acid + L-Alanine (R01215, EC 2.6.1.66). Catalysed by alanine-synthesizing transaminase: BTRA_2156.
* L-Leucine <=> 4-Methyl-2-oxopentanoate. L-Leucine + 2-Oxoglutarate <=> 4-Methyl-2-oxopentanoate + L-Glutamate (R01090, EC 2.6.1.42). Catalysed by branched-chain amino acid aminotransferase: ilvE.

[Modules complete in this genome]
* Valine/isoleucine biosynthesis, pyruvate => valine / 2-oxobutanoate => isoleucine (M00019)
* Isoleucine biosynthesis, threonine => 2-oxobutanoate => isoleucine (M00570)
* Leucine biosynthesis, 2-oxoisovalerate => 2-oxoisocaproate (M00432)
